Nucleotide metabolism - Acetobacter pasteurianus IFO 3283-12
KEGG pathway apg01232
Organism: Acetobacter pasteurianus IFO 3283-12 (Prokaryotes > Bacteria > Alphaproteobacteria > Acetobacter)
Derived from the reference map by orthology, which does not show that the pathway is active here.
Only part of this genome's gene assignments is listed here.
Class: Pathway map

Deoxyribonucleotide biosynthesis, ADP/GDP/CDP/UDP => dATP/dGTP/dCTP/dUTP (module M00053, complete in this genome)
Step 1: ADP => dADP. dADP + Thioredoxin disulfide + H2O <=> Thioredoxin + ADP (R02017, EC 1.17.4.1). Catalysed by ribonucleoside-diphosphate reductase alpha chain: APA12_02280, APA12_10600; ribonucleoside-diphosphate reductase beta chain: APA12_10610.
Step 2: dADP <=> dATP. ATP + dADP <=> ADP + dATP (R01137, EC 2.7.4.6). Catalysed by nucleoside-diphosphate kinase: APA12_19610.
Step 3: New starting compound: GDP => dGDP. dGDP + Thioredoxin disulfide + H2O <=> GDP + Thioredoxin (R02019, EC 1.17.4.1). Catalysed by ribonucleoside-diphosphate reductase alpha chain: APA12_02280, APA12_10600; ribonucleoside-diphosphate reductase beta chain: APA12_10610.
Step 4: dGDP <=> dGTP. ATP + dGDP <=> ADP + dGTP (R01857, EC 2.7.4.6). Catalysed by nucleoside-diphosphate kinase: APA12_19610.
Step 5: New starting compound: CDP => dCDP. dCDP + Thioredoxin disulfide + H2O <=> Thioredoxin + CDP (R02024, EC 1.17.4.1). Catalysed by ribonucleoside-diphosphate reductase alpha chain: APA12_02280, APA12_10600; ribonucleoside-diphosphate reductase beta chain: APA12_10610.
Step 6: dCDP <=> dCTP. ATP + dCDP <=> ADP + dCTP (R02326, EC 2.7.4.6). Catalysed by nucleoside-diphosphate kinase: APA12_19610.
Step 7: New starting compound: UDP <=> dUDP. dUDP + Thioredoxin disulfide + H2O <=> Thioredoxin + UDP (R02018, EC 1.17.4.1). Catalysed by ribonucleoside-diphosphate reductase alpha chain: APA12_02280, APA12_10600; ribonucleoside-diphosphate reductase beta chain: APA12_10610.
Step 8: dUDP <=> dUTP. ATP + dUDP <=> ADP + dUTP (R02331, EC 2.7.4.6). Catalysed by nucleoside-diphosphate kinase: APA12_19610.

Pyrimidine deoxyribonucleotide biosynthesis, UDP => dTTP (module M00938, complete in this genome)
Step 1: UDP <=> dUDP. Reaction R02018 (APA12_02280, APA12_10600, APA12_10610), as in step 7 of module M00053.
Step 2: dUDP <=> dUTP. Reaction R02331 (APA12_19610), as in step 8 of module M00053.
Step 3: dUTP => dUMP. dUTP + H2O <=> dUMP + Diphosphate (R02100, EC 3.6.1.23). Catalysed by dUTP diphosphatase: APA12_12370.
Step 4: dUMP => dTMP. 5,10-Methylenetetrahydrofolate + dUMP + NADPH + H+ <=> Tetrahydrofolate + dTMP + NADP+ (R06613, EC 2.1.1.148). Catalysed by thymidylate synthase (FAD): APA12_24920.
Step 5: dTMP => dTDP. ATP + dTMP <=> ADP + dTDP (R02094, EC 2.7.4.9). Catalysed by dTMP kinase: APA12_11450.
Step 6: dTDP <=> dTTP. ATP + dTDP <=> ADP + dTTP (R02093, EC 2.7.4.6). Catalysed by nucleoside-diphosphate kinase: APA12_19610.

Guanine ribonucleotide biosynthesis, IMP => GDP,GTP (module M00050, complete in this genome)
Step 1: IMP => Xanthosine 5'-phosphate. IMP + NAD+ + H2O <=> Xanthosine 5'-phosphate + NADH + H+ (R01130, EC 1.1.1.205). Catalysed by IMP dehydrogenase: APA12_15080.
Step 2: Xanthosine 5'-phosphate => GMP. ATP + Xanthosine 5'-phosphate + Ammonia <=> AMP + Diphosphate + GMP (R01230, EC 6.3.5.2). Catalysed by GMP synthase (glutamine-hydrolysing): APA12_22710. Alternatively: ATP + Xanthosine 5'-phosphate + L-Glutamine + H2O <=> AMP + Diphosphate + GMP + L-Glutamate (R01231, EC 6.3.5.2). Catalysed by GMP synthase (glutamine-hydrolysing): APA12_22710.
Step 3: GMP <=> GDP. ATP + GMP <=> ADP + GDP (R00332, EC 2.7.4.8). Catalysed by guanylate kinase: APA12_06880.
Step 4: GDP <=> GTP. ATP + GDP <=> ADP + GTP (R00330, EC 2.7.4.6). Catalysed by nucleoside-diphosphate kinase: APA12_19610.

Pyrimidine ribonucleotide biosynthesis, UMP => UDP/UTP,CDP/CTP (module M00052, complete in this genome)
Step 1: UMP <=> UDP. ATP + UMP <=> ADP + UDP (R00158, EC 2.7.4.22). Catalysed by uridylate kinase: APA12_06500.
Step 2: UDP <=> UTP. ATP + UDP <=> ADP + UTP (R00156, EC 2.7.4.6). Catalysed by nucleoside-diphosphate kinase: APA12_19610.
Step 3: UTP => CTP. ATP + UTP + Ammonia <=> ADP + Orthophosphate + CTP (R00571, EC 6.3.4.2). Catalysed by CTP synthase: APA12_12270. Alternatively: ATP + UTP + L-Glutamine + H2O <=> ADP + Orthophosphate + CTP + L-Glutamate (R00573, EC 6.3.4.2). Catalysed by CTP synthase: APA12_12270.
Step 4: CTP <=> CDP. ATP + CDP <=> ADP + CTP (R00570, EC 2.7.4.6). Catalysed by nucleoside-diphosphate kinase: APA12_19610.

Adenine ribonucleotide biosynthesis, IMP => ADP,ATP (module M00049, complete in this genome)
Step 1: IMP => N6-(1,2-Dicarboxyethyl)-AMP. GTP + IMP + L-Aspartate <=> GDP + Orthophosphate + N6-(1,2-Dicarboxyethyl)-AMP (R01135, EC 6.3.4.4). Catalysed by adenylosuccinate synthase: APA12_03160.
Step 2: N6-(1,2-Dicarboxyethyl)-AMP => AMP. N6-(1,2-Dicarboxyethyl)-AMP <=> Fumarate + AMP (R01083, EC 4.3.2.2). Catalysed by adenylosuccinate lyase: APA12_12070.
Step 3: AMP <=> ADP. ATP + AMP <=> 2 ADP (R00127, EC 2.7.4.3). Catalysed by adenylate kinase: APA12_09520.
Step 4: ADP <=> ATP. ATP + NDP <=> ADP + Nucleoside triphosphate (R00331, EC 2.7.4.6). Catalysed by nucleoside-diphosphate kinase: APA12_19610.

Guanine ribonucleotide degradation, GMP => Urate (module M00959, partly present)
Step 1: GMP => Guanosine. Reaction R01227.
Step 2: Guanosine <=> Guanine. Guanosine + Orthophosphate <=> Guanine + alpha-D-Ribose 1-phosphate (R02147, EC 2.4.2.1). Catalysed by purine-nucleoside/S-methyl-5'-thioadenosine phosphorylase / adenosine deaminase: APA12_23010.
Step 3: Guanine => Xanthine. Guanine + H2O <=> Xanthine + Ammonia (R01676, EC 3.5.4.3). Catalysed by guanine deaminase: APA12_12970.
Step 4: Xanthine => Urate. Xanthine + NAD+ + H2O <=> Urate + NADH + H+ (R02103, EC 1.17.1.4). Catalysed by xanthine dehydrogenase small subunit: xdhA (APA12_12900); xanthine dehydrogenase large subunit: xdhB (APA12_12890).

Further reactions
- Adenosine => Inosine. Adenosine + H2O <=> Inosine + Ammonia (R01560, EC 3.5.4.4). Catalysed by purine-nucleoside/S-methyl-5'-thioadenosine phosphorylase / adenosine deaminase: APA12_23010.
- Inosine <=> Hypoxanthine. Inosine + Orthophosphate <=> Hypoxanthine + alpha-D-Ribose 1-phosphate (R01863, EC 2.4.2.1). Catalysed by purine-nucleoside/S-methyl-5'-thioadenosine phosphorylase / adenosine deaminase: APA12_23010.
- Hypoxanthine => Xanthine. Hypoxanthine + NAD+ + H2O <=> Xanthine + NADH + H+ (R01768, EC 1.17.1.4). Catalysed by xanthine dehydrogenase small subunit: xdhA; xanthine dehydrogenase large subunit: xdhB.
- Adenine <=> AMP. AMP + Diphosphate <=> Adenine + 5-Phospho-alpha-D-ribose 1-diphosphate (R00190, EC 2.4.2.7). Catalysed by adenine phosphoribosyltransferase: APA12_00820.
- dGTP => Deoxyguanosine. dGTP + H2O <=> Deoxyguanosine + Triphosphate (R01856, EC 3.1.5.1). Catalysed by dGTPase: APA12_21190.
- Guanine => GMP. GMP + Diphosphate <=> Guanine + 5-Phospho-alpha-D-ribose 1-diphosphate (R01229, EC 2.4.2.22). Catalysed by xanthine phosphoribosyltransferase: APA12_17640.
- dGMP <=> dGDP. ATP + dGMP <=> ADP + dGDP (R02090, EC 2.7.4.8). Catalysed by guanylate kinase: APA12_06880.
- Uracil => UMP. UMP + Diphosphate <=> Uracil + 5-Phospho-alpha-D-ribose 1-diphosphate (R00966, EC 2.4.2.9). Catalysed by uracil phosphoribosyltransferase: APA12_17660.
- CMP <=> CDP. ATP + CMP <=> ADP + CDP (R00512, EC 2.7.4.25). Catalysed by CMP/dCMP kinase: APA12_00590.
- dUMP => dUDP. ATP + dUMP <=> ADP + dUDP (R02098, EC 2.7.4.9). Catalysed by dTMP kinase: APA12_11450.
- dCMP <=> dCDP. ATP + dCMP <=> ADP + dCDP (R01665, EC 2.7.4.25). Catalysed by CMP/dCMP kinase: APA12_00590.
- dCTP => dUTP. dCTP + H2O <=> dUTP + Ammonia (R02325, EC 3.5.4.13). Catalysed by dCTP deaminase: APA12_03890.
- dTTP => dTMP. dTTP + H2O <=> dTMP + Diphosphate (R11323, EC 3.6.1.9, 3.6.1.-). Catalysed by nucleoside triphosphate diphosphatase: mazG (APA12_03320); nucleoside triphosphate pyrophosphatase: maf (APA12_19910), maf (APA12_26800).
- Adenosine <=> Adenine. Adenosine + Orthophosphate <=> Adenine + alpha-D-Ribose 1-phosphate (R01561, EC 2.4.2.1). Catalysed by purine-nucleoside/S-methyl-5'-thioadenosine phosphorylase / adenosine deaminase: APA12_23010.
- Xanthine => Xanthosine 5'-phosphate. Xanthosine 5'-phosphate + Diphosphate <=> Xanthine + 5-Phospho-alpha-D-ribose 1-diphosphate (R02142, EC 2.4.2.22). Catalysed by xanthine phosphoribosyltransferase: APA12_17640.
- ATP => AMP. ATP + H2O <=> AMP + Diphosphate (R00087, EC 3.6.1.9). Catalysed by nucleoside triphosphate diphosphatase: mazG.
- GTP => GMP. GTP + H2O <=> GMP + Diphosphate (R00426, EC 3.6.1.9). Catalysed by nucleoside triphosphate diphosphatase: mazG.
- UTP => UMP. UTP + H2O <=> UMP + Diphosphate (R00662, EC 3.6.1.9, 3.6.1.-). Catalysed by nucleoside triphosphate diphosphatase: mazG; nucleoside triphosphate pyrophosphatase: maf.
- CTP => CMP. CTP + H2O <=> CMP + Diphosphate (R00515, EC 3.6.1.9, 3.6.1.-). Catalysed by nucleoside triphosphate diphosphatase: mazG; nucleoside triphosphate pyrophosphatase: maf.
- XTP => Xanthosine 5'-phosphate. XTP + H2O <=> Xanthosine 5'-phosphate + Diphosphate (R02720, EC 3.6.1.66). Catalysed by XTP/dITP diphosphohydrolase: APA12_00620.
- dIDP <=> dITP. ATP + dIDP <=> ADP + dITP (R03530, EC 2.7.4.6). Catalysed by nucleoside-diphosphate kinase: APA12_19610.
- dITP => 2'-Deoxyinosine 5'-phosphate. dITP + H2O <=> 2'-Deoxyinosine 5'-phosphate + Diphosphate (R03531, EC 3.6.1.66). Catalysed by XTP/dITP diphosphohydrolase: APA12_00620.
- IDP <=> ITP. ATP + IDP <=> ADP + ITP (R00722, EC 2.7.4.6). Catalysed by nucleoside-diphosphate kinase: APA12_19610.
- dAMP <=> dADP. ATP + dAMP <=> ADP + dADP (R01547, EC 2.7.4.3). Catalysed by adenylate kinase: APA12_09520.

Modules complete in this genome
- Adenine ribonucleotide biosynthesis, IMP => ADP,ATP (M00049)
- Guanine ribonucleotide biosynthesis, IMP => GDP,GTP (M00050)
- Pyrimidine ribonucleotide biosynthesis, UMP => UDP/UTP,CDP/CTP (M00052)
- Deoxyribonucleotide biosynthesis, ADP/GDP/CDP/UDP => dATP/dGTP/dCTP/dUTP (M00053)
- Pyrimidine deoxyribonucleotide biosynthesis, UDP => dTTP (M00938)
